Path2Models BMID000000142383: Biosynthesis of ansamycins
Organism: Halanaerobium praevalens (strain ATCC 33744 / DSM 2228 / GSL)
1 reaction and 1 gene.
The model assigns no subsystems; reactions are grouped by the KEGG pathway of their KEGG reaction, so a group may be only a fragment of its pathway. Arrows are two-way because the pipeline did not curate directions.

reaction | equation | compartment | EC | gene rule | PMID
sedoheptulose-7-phosphate:D-glyceraldehyde-3-phosphate glycolaldehydetransferase | sedoheptulose 7-phosphate(2-) + 1-deoxy-1-imino-D-erythrose 4-phosphate <=> 3-amino-3-deoxy-D-fructose 6-phosphate + D-ribose 5-phosphate | intracellular | 2.2.1.-, 2.2.1.1 | Hprae_1249 | -